Anthocyanin biosynthesis in Lactobacillus taiwanensis
Subsystem of Lactobacillus taiwanensis strain 114t (Tjmoutinho/Lactobacillus), a genome-scale metabolic model of Lactobacillus taiwanensis. It holds 6 reactions and 1 gene.
The model file names no subsystems; reactions are grouped by the subsystem or pathway that their identifiers have in BiGG, VMH, KEGG or MetaCyc, so a group may be only a fragment of its pathway.

reaction | equation | compartment | EC | gene rule | PMID
hydroxycinnamoyl-CoA:anthocyanidin 3,5-diglucoside 5-O-glucoside-6'''-O-hydroxycinnamoyltransferase | 4-Coumaroyl-CoA + Pelargonin ⇌ CoA + Pelargonidin 3-O-beta-D-glucoside 5-O-(6-coumaroyl-beta-D-glucoside) | cytosol | 2.3.1.153 | 508451_._11_._peg_._1839 | -
hydroxycinnamoyl-CoA:anthocyanidin 3,5-diglucoside 5-O-glucoside-6'''-O-hydroxycinnamoyltransferase | Caffeoyl-CoA + Cyanin ⇌ CoA + Cyanidin 3-glucoside 5-caffeoylglucoside | cytosol | 2.3.1.153 | 508451_._11_._peg_._1839 | -
hydroxycinnamoyl-CoA:anthocyanidin 3,5-diglucoside 5-O-glucoside-6'''-O-hydroxycinnamoyltransferase | Caffeoyl-CoA + Delphin ⇌ CoA + Delphinidin 3-glucoside 5-caffoyl-glucoside | cytosol | 2.3.1.153 | 508451_._11_._peg_._1839 | -
hydroxycinnamoyl-CoA:anthocyanidin 3,5-diglucoside 5-O-glucoside-6'''-O-hydroxycinnamoyltransferase | 4-Coumaroyl-CoA + Delphin ⇌ CoA + Delphinidin 3-O-beta-D-glucoside 5-O-(6-coumaroyl-beta-D-glucoside) | cytosol | 2.3.1.153 | 508451_._11_._peg_._1839 | -
hydroxycinnamoyl-CoA:anthocyanidin 3,5-diglucoside 5-O-glucoside-6'''-O-hydroxycinnamoyltransferase | Caffeoyl-CoA + Pelargonin ⇌ CoA + Pelargonidin 3-glucoside 5-caffeoylglucoside | cytosol | 2.3.1.153 | 508451_._11_._peg_._1839 | -
hydroxycinnamoyl-CoA:anthocyanidin 3,5-diglucoside 5-O-glucoside-6'''-O-hydroxycinnamoyltransferase | 4-Coumaroyl-CoA + Cyanin ⇌ CoA + Cyanidin 3-O-beta-D-glucoside 5-O-(6-coumaroyl-beta-D-glucoside) | cytosol | 2.3.1.153 | 508451_._11_._peg_._1839 | -